A KEGG organism pathway
Organism: Bacillus velezensis SQR9 (Prokaryotes > Bacteria > Bacilli > Bacillus)
Genes are placed on KEGG's reference pathway by orthology. The organism may not use every step.

Reaction sequence 1
1) ADP => dADP. dADP + Thioredoxin disulfide + H2O <=> Thioredoxin + ADP (R02017, EC 1.17.4.1). Catalysed by ribonucleoside-diphosphate reductase alpha chain: nrdE (V529_16820), nrdA (V529_20190), V529_20210; ribonucleoside-diphosphate reductase beta chain: nrdF (V529_16830), nrdF (V529_20170).
2) dADP <=> dATP. ATP + dADP <=> ADP + dATP (R01137, EC 2.7.4.6). Catalysed by nucleoside-diphosphate kinase: ndk (V529_23570).
3) New starting compound: GDP => dGDP. dGDP + Thioredoxin disulfide + H2O <=> GDP + Thioredoxin (R02019, EC 1.17.4.1). Catalysed by ribonucleoside-diphosphate reductase alpha chain: nrdE, nrdA, V529_20210; ribonucleoside-diphosphate reductase beta chain: nrdF.
4) dGDP <=> dGTP. ATP + dGDP <=> ADP + dGTP (R01857, EC 2.7.4.6). Catalysed by nucleoside-diphosphate kinase: ndk.
5) New starting compound: CDP => dCDP. dCDP + Thioredoxin disulfide + H2O <=> Thioredoxin + CDP (R02024, EC 1.17.4.1). Catalysed by ribonucleoside-diphosphate reductase alpha chain: nrdE, nrdA, V529_20210; ribonucleoside-diphosphate reductase beta chain: nrdF.
6) dCDP <=> dCTP. ATP + dCDP <=> ADP + dCTP (R02326, EC 2.7.4.6). Catalysed by nucleoside-diphosphate kinase: ndk.
7) New starting compound: UDP <=> dUDP. dUDP + Thioredoxin disulfide + H2O <=> Thioredoxin + UDP (R02018, EC 1.17.4.1). Catalysed by ribonucleoside-diphosphate reductase alpha chain: nrdE, nrdA, V529_20210; ribonucleoside-diphosphate reductase beta chain: nrdF.
8) dUDP <=> dUTP. ATP + dUDP <=> ADP + dUTP (R02331, EC 2.7.4.6). Catalysed by nucleoside-diphosphate kinase: ndk.

Reaction sequence 2
1) UDP <=> dUDP. Reaction R02018 (nrdE, nrdA, V529_20210, nrdF), as in step 7 of reaction sequence 1.
2) dUDP <=> dUTP. Reaction R02331 (ndk), as in step 8 of reaction sequence 1.
3) dUTP => dUMP. dUTP + H2O <=> dUMP + Diphosphate (R02100, EC 3.6.1.23). Catalysed by dUTP diphosphatase: yncF (V529_17270), dut (V529_20110).
4) dUMP => dTMP. dUMP + 5,10-Methylenetetrahydrofolate <=> Dihydrofolate + dTMP (R02101, EC 2.1.1.45). Catalysed by thymidylate synthase: thyA (V529_20040), thyA (V529_22020).
5) dTMP => dTDP. ATP + dTMP <=> ADP + dTDP (R02094, EC 2.7.4.9). Catalysed by dTMP kinase: tmk (V529_00290).
6) dTDP <=> dTTP. ATP + dTDP <=> ADP + dTTP (R02093, EC 2.7.4.6). Catalysed by nucleoside-diphosphate kinase: ndk.

Reaction sequence 3
1) IMP => Xanthosine 5'-phosphate. IMP + NAD+ + H2O <=> Xanthosine 5'-phosphate + NADH + H+ (R01130, EC 1.1.1.205). Catalysed by IMP dehydrogenase: guaB (V529_00090).
2) Xanthosine 5'-phosphate => GMP. ATP + Xanthosine 5'-phosphate + Ammonia <=> AMP + Diphosphate + GMP (R01230, EC 6.3.5.2). Catalysed by GMP synthase (glutamine-hydrolysing): guaA (V529_06010). Alternatively: ATP + Xanthosine 5'-phosphate + L-Glutamine + H2O <=> AMP + Diphosphate + GMP + L-Glutamate (R01231, EC 6.3.5.2). Catalysed by GMP synthase (glutamine-hydrolysing): guaA.
3) GMP <=> GDP. ATP + GMP <=> ADP + GDP (R00332, EC 2.7.4.8). Catalysed by guanylate kinase: gmk (V529_15080).
4) GDP <=> GTP. ATP + GDP <=> ADP + GTP (R00330, EC 2.7.4.6). Catalysed by nucleoside-diphosphate kinase: ndk.

Reaction sequence 4
1) UMP <=> UDP. ATP + UMP <=> ADP + UDP (R00158, EC 2.7.4.22). Catalysed by uridylate kinase: pyrH (V529_15920).
2) UDP <=> UTP. ATP + UDP <=> ADP + UTP (R00156, EC 2.7.4.6). Catalysed by nucleoside-diphosphate kinase: ndk.
3) UTP => CTP. ATP + UTP + Ammonia <=> ADP + Orthophosphate + CTP (R00571, EC 6.3.4.2). Catalysed by CTP synthase: pyrG (V529_37000). Alternatively: ATP + UTP + L-Glutamine + H2O <=> ADP + Orthophosphate + CTP + L-Glutamate (R00573, EC 6.3.4.2). Catalysed by CTP synthase: pyrG.
4) CTP <=> CDP. ATP + CDP <=> ADP + CTP (R00570, EC 2.7.4.6). Catalysed by nucleoside-diphosphate kinase: ndk.

Reaction sequence 5
1) IMP => N6-(1,2-Dicarboxyethyl)-AMP. GTP + IMP + L-Aspartate <=> GDP + Orthophosphate + N6-(1,2-Dicarboxyethyl)-AMP (R01135, EC 6.3.4.4). Catalysed by adenylosuccinate synthase: purA (V529_40070).
2) N6-(1,2-Dicarboxyethyl)-AMP => AMP. N6-(1,2-Dicarboxyethyl)-AMP <=> Fumarate + AMP (R01083, EC 4.3.2.2). Catalysed by adenylosuccinate lyase: purB (V529_06110).
3) AMP <=> ADP. ATP + AMP <=> 2 ADP (R00127, EC 2.7.4.3). Catalysed by adenylate kinase: adk (V529_01400).
4) ADP <=> ATP. ATP + NDP <=> ADP + Nucleoside triphosphate (R00331, EC 2.7.4.6). Catalysed by nucleoside-diphosphate kinase: ndk.

Reaction sequence 6 (genes listed for only part of it)
1) AMP => IMP. Reaction R00181. No gene is listed for this step.
2) IMP => Inosine. IMP + H2O <=> Inosine + Orthophosphate (R01126, EC 3.1.3.5). Catalysed by 5'-nucleotidase: yhcR (V529_08800); 2',3'-cyclic-nucleotide 2'-phosphodiesterase / 3'-nucleotidase / 5'-nucleotidase: yfkN (V529_07420).
3) From the substrate of step 1: AMP => Adenosine. AMP + H2O <=> Adenosine + Orthophosphate (R00183, EC 3.1.3.5). Catalysed by 5'-nucleotidase: yhcR; 2',3'-cyclic-nucleotide 2'-phosphodiesterase / 3'-nucleotidase / 5'-nucleotidase: yfkN.
4) Adenosine => Inosine. Adenosine + H2O <=> Inosine + Ammonia (R01560, EC 3.5.4.4). Catalysed by purine-nucleoside/S-methyl-5'-thioadenosine phosphorylase / adenosine deaminase: V529_14750.
5) Inosine <=> Hypoxanthine. Inosine + Orthophosphate <=> Hypoxanthine + alpha-D-Ribose 1-phosphate (R01863, EC 2.4.2.1). Catalysed by purine-nucleoside phosphorylase: punA (V529_24300); purine-nucleoside phosphorylase: deoD (V529_19750); purine-nucleoside/S-methyl-5'-thioadenosine phosphorylase / adenosine deaminase: V529_14750.
6) Hypoxanthine => Xanthine. Reaction R01768 or R01769. No gene is listed for this step.
7) Xanthine => Urate. Reaction R02103 or R02107. No gene is listed for this step.

Reaction sequence 7 (genes listed for only part of it)
1) GMP => Guanosine. GMP + H2O <=> Guanosine + Orthophosphate (R01227, EC 3.1.3.5). Catalysed by 5'-nucleotidase: yhcR; 2',3'-cyclic-nucleotide 2'-phosphodiesterase / 3'-nucleotidase / 5'-nucleotidase: yfkN.
2) Guanosine <=> Guanine. Guanosine + Orthophosphate <=> Guanine + alpha-D-Ribose 1-phosphate (R02147, EC 2.4.2.1). Catalysed by purine-nucleoside phosphorylase: punA; purine-nucleoside phosphorylase: deoD; purine-nucleoside/S-methyl-5'-thioadenosine phosphorylase / adenosine deaminase: V529_14750.
3) Guanine => Xanthine. Reaction R01676. No gene is listed for this step.
4) Xanthine => Urate. Reaction R02103 or R02107. No gene is listed for this step.

Further reactions
- Adenine <=> AMP. AMP + Diphosphate <=> Adenine + 5-Phospho-alpha-D-ribose 1-diphosphate (R00190, EC 2.4.2.7). Catalysed by adenine phosphoribosyltransferase: apt (V529_27580).
- Adenine => Hypoxanthine. Adenine + H2O <=> Hypoxanthine + Ammonia (R01244, EC 3.5.4.2). Catalysed by adenine deaminase: yerA (V529_06220), adeC (V529_13830).
- Hypoxanthine => IMP. IMP + Diphosphate <=> Hypoxanthine + 5-Phospho-alpha-D-ribose 1-diphosphate (R01132, EC 2.4.2.8). Catalysed by hypoxanthine phosphoribosyltransferase: hprT (V529_00700).
- GMP => IMP. IMP + Ammonia + NADP+ <=> GMP + NADPH + H+ (R01134, EC 1.7.1.7). Catalysed by GMP reductase: guaC (V529_31790).
- Deoxyguanosine => dGMP. ATP + Deoxyguanosine <=> ADP + dGMP (R01967, EC 2.7.1.113). Catalysed by deoxyguanosine kinase: dgk (V529_00160).
- dGMP => Deoxyguanosine. dGMP + H2O <=> Deoxyguanosine + Orthophosphate (R01968, EC 3.1.3.5). Catalysed by 5'-nucleotidase: yhcR; 2',3'-cyclic-nucleotide 2'-phosphodiesterase / 3'-nucleotidase / 5'-nucleotidase: yfkN.
- Deoxyguanosine <=> Guanine. Deoxyguanosine + Orthophosphate <=> Guanine + 2-Deoxy-D-ribose 1-phosphate (R01969, EC 2.4.2.1). Catalysed by purine-nucleoside phosphorylase: punA; purine-nucleoside phosphorylase: deoD.
- Guanine => GMP. GMP + Diphosphate <=> Guanine + 5-Phospho-alpha-D-ribose 1-diphosphate (R01229, EC 2.4.2.22, 2.4.2.8). Catalysed by hypoxanthine phosphoribosyltransferase: hprT; xanthine phosphoribosyltransferase: xpt (V529_22930).
- dGMP <=> dGDP. ATP + dGMP <=> ADP + dGDP (R02090, EC 2.7.4.8). Catalysed by guanylate kinase: gmk.
- Uracil => UMP. UMP + Diphosphate <=> Uracil + 5-Phospho-alpha-D-ribose 1-diphosphate (R00966, EC 2.4.2.9). Catalysed by uracil phosphoribosyltransferase: upp (V529_36750); pyrimidine operon attenuation protein / uracil phosphoribosyltransferase: pyrR (V529_14850).
- UMP => Uridine. UMP + H2O <=> Uridine + Orthophosphate (R00963, EC 3.1.3.5). Catalysed by 5'-nucleotidase: yhcR; 2',3'-cyclic-nucleotide 2'-phosphodiesterase / 3'-nucleotidase / 5'-nucleotidase: yfkN.
- Uridine => UMP. ATP + Uridine <=> ADP + UMP (R00964, EC 2.7.1.48). Catalysed by uridine kinase: udk (V529_27270).
- Uridine => UMP. GTP + Uridine <=> GDP + UMP (R00968, EC 2.7.1.48). Catalysed by uridine kinase: udk.
- Uridine <=> Uracil. Uridine + Orthophosphate <=> Uracil + alpha-D-Ribose 1-phosphate (R01876, EC 2.4.2.2). Catalysed by pyrimidine-nucleoside phosphorylase: pdp (V529_39190).
- CMP => Cytidine. CMP + H2O <=> Cytidine + Orthophosphate (R00511, EC 3.1.3.5). Catalysed by 5'-nucleotidase: yhcR; 2',3'-cyclic-nucleotide 2'-phosphodiesterase / 3'-nucleotidase / 5'-nucleotidase: yfkN.
- Cytidine => CMP. ATP + Cytidine <=> ADP + CMP (R00513, EC 2.7.1.48). Catalysed by uridine kinase: udk.
- CMP <=> CDP. ATP + CMP <=> ADP + CDP (R00512, EC 2.7.4.25). Catalysed by CMP/dCMP kinase: cmk (V529_23740).
- Cytidine => CMP. GTP + Cytidine <=> GDP + CMP (R00517, EC 2.7.1.48). Catalysed by uridine kinase: udk.
- Cytidine => Uridine. Cytidine + H2O <=> Uridine + Ammonia (R01878, EC 3.5.4.5). Catalysed by cytidine deaminase: cdd (V529_26340).
- Cytidine <=> Cytosine. Cytidine + Orthophosphate <=> Cytosine + alpha-D-Ribose 1-phosphate (R02296, EC 2.4.2.2). Catalysed by pyrimidine-nucleoside phosphorylase: pdp.
- dCMP => dUMP. dCMP + H2O <=> dUMP + Ammonia (R01663, EC 3.5.4.12). Catalysed by dCMP deaminase: comEB (V529_26630).
- dUMP => dUDP. ATP + dUMP <=> ADP + dUDP (R02098, EC 2.7.4.9). Catalysed by dTMP kinase: tmk.
- dUMP => Deoxyuridine. dUMP + H2O <=> Deoxyuridine + Orthophosphate (R02102, EC 3.1.3.5). Catalysed by 5'-nucleotidase: yhcR; 2',3'-cyclic-nucleotide 2'-phosphodiesterase / 3'-nucleotidase / 5'-nucleotidase: yfkN.
- Deoxyuridine => dUMP. ATP + Deoxyuridine <=> ADP + dUMP (R02099, EC 2.7.1.21). Catalysed by thymidine kinase: tdk (V529_36910).
- dCMP => Deoxycytidine. dCMP + H2O <=> Deoxycytidine + Orthophosphate (R01664, EC 3.1.3.5). Catalysed by 5'-nucleotidase: yhcR; 2',3'-cyclic-nucleotide 2'-phosphodiesterase / 3'-nucleotidase / 5'-nucleotidase: yfkN.
- Deoxycytidine => dCMP. ATP + Deoxycytidine <=> ADP + dCMP (R01666, EC 2.7.1.74). Catalysed by deoxyadenosine/deoxycytidine kinase: dcK (V529_00150).
- dCMP <=> dCDP. ATP + dCMP <=> ADP + dCDP (R01665, EC 2.7.4.25). Catalysed by CMP/dCMP kinase: cmk.
- Deoxycytidine => Deoxyuridine. Deoxycytidine + H2O <=> Deoxyuridine + Ammonia (R02485, EC 3.5.4.5). Catalysed by cytidine deaminase: cdd.
- dTMP => Thymidine. dTMP + H2O <=> Thymidine + Orthophosphate (R01569, EC 3.1.3.5). Catalysed by 5'-nucleotidase: yhcR; 2',3'-cyclic-nucleotide 2'-phosphodiesterase / 3'-nucleotidase / 5'-nucleotidase: yfkN.
- Thymidine => dTMP. ATP + Thymidine <=> ADP + dTMP (R01567, EC 2.7.1.21). Catalysed by thymidine kinase: tdk.
- Thymidine <=> Thymine. Thymidine + Orthophosphate <=> Thymine + 2-Deoxy-D-ribose 1-phosphate (R01570, EC 2.4.2.2). Catalysed by pyrimidine-nucleoside phosphorylase: pdp.
- dTTP => dTMP. dTTP + H2O <=> dTMP + Diphosphate (R11323, EC 3.6.1.-). Catalysed by nucleoside triphosphate pyrophosphatase: maf (V529_27970).
- Adenosine <=> Adenine. Adenosine + Orthophosphate <=> Adenine + alpha-D-Ribose 1-phosphate (R01561, EC 2.4.2.1). Catalysed by purine-nucleoside phosphorylase: punA; purine-nucleoside phosphorylase: deoD; purine-nucleoside/S-methyl-5'-thioadenosine phosphorylase / adenosine deaminase: V529_14750.
- Xanthine => Xanthosine 5'-phosphate. Xanthosine 5'-phosphate + Diphosphate <=> Xanthine + 5-Phospho-alpha-D-ribose 1-diphosphate (R02142, EC 2.4.2.22, 2.4.2.8). Catalysed by hypoxanthine phosphoribosyltransferase: hprT; xanthine phosphoribosyltransferase: xpt.
- Xanthosine 5'-phosphate => Xanthosine. Xanthosine 5'-phosphate + H2O <=> Xanthosine + Orthophosphate (R02719, EC 3.1.3.5). Catalysed by 5'-nucleotidase: yhcR; 2',3'-cyclic-nucleotide 2'-phosphodiesterase / 3'-nucleotidase / 5'-nucleotidase: yfkN.
- Xanthosine <=> Xanthine. Xanthosine + Orthophosphate <=> Xanthine + alpha-D-Ribose 1-phosphate (R02297, EC 2.4.2.1). Catalysed by purine-nucleoside phosphorylase: punA; purine-nucleoside phosphorylase: deoD.
- UTP => UMP. UTP + H2O <=> UMP + Diphosphate (R00662, EC 3.6.1.-). Catalysed by nucleoside triphosphate pyrophosphatase: maf.
- CTP => CMP. CTP + H2O <=> CMP + Diphosphate (R00515, EC 3.6.1.-). Catalysed by nucleoside triphosphate pyrophosphatase: maf.
- XTP => Xanthosine 5'-phosphate. XTP + H2O <=> Xanthosine 5'-phosphate + Diphosphate (R02720, EC 3.6.1.66). Catalysed by XTP/dITP diphosphohydrolase: ysnA (V529_28290).
- dIDP <=> dITP. ATP + dIDP <=> ADP + dITP (R03530, EC 2.7.4.6). Catalysed by nucleoside-diphosphate kinase: ndk.
- dITP => 2'-Deoxyinosine 5'-phosphate. dITP + H2O <=> 2'-Deoxyinosine 5'-phosphate + Diphosphate (R03531, EC 3.6.1.66). Catalysed by XTP/dITP diphosphohydrolase: ysnA.
- 2'-Deoxyinosine 5'-phosphate => Deoxyinosine. 2'-Deoxyinosine 5'-phosphate + H2O <=> Deoxyinosine + Orthophosphate (R12958, EC 3.1.3.5). Catalysed by 5'-nucleotidase: yhcR; 2',3'-cyclic-nucleotide 2'-phosphodiesterase / 3'-nucleotidase / 5'-nucleotidase: yfkN.
- Deoxyinosine <=> Hypoxanthine. Deoxyinosine + Orthophosphate <=> Hypoxanthine + 2-Deoxy-D-ribose 1-phosphate (R02748, EC 2.4.2.1). Catalysed by purine-nucleoside phosphorylase: punA; purine-nucleoside phosphorylase: deoD.
- IDP <=> ITP. ATP + IDP <=> ADP + ITP (R00722, EC 2.7.4.6). Catalysed by nucleoside-diphosphate kinase: ndk.
- dAMP <=> dADP. ATP + dAMP <=> ADP + dADP (R01547, EC 2.7.4.3). Catalysed by adenylate kinase: adk.
- dAMP => Deoxyadenosine. dAMP + H2O <=> Deoxyadenosine + Orthophosphate (R02088, EC 3.1.3.5). Catalysed by 5'-nucleotidase: yhcR; 2',3'-cyclic-nucleotide 2'-phosphodiesterase / 3'-nucleotidase / 5'-nucleotidase: yfkN.
- Deoxyadenosine => dAMP. ATP + Deoxyadenosine <=> ADP + dAMP (R02089, EC 2.7.1.76). Catalysed by deoxyadenosine/deoxycytidine kinase: dcK.
- Deoxyadenosine <=> Adenine. Deoxyadenosine + Orthophosphate <=> Adenine + 2-Deoxy-D-ribose 1-phosphate (R02557, EC 2.4.2.1). Catalysed by purine-nucleoside phosphorylase: punA; purine-nucleoside phosphorylase: deoD.

Name of this pathway: Nucleotide metabolism - Bacillus velezensis SQR9
KEGG pathway bamy01232
Class: Pathway map

Modules complete in this genome
- Adenine ribonucleotide biosynthesis, IMP => ADP,ATP (M00049)
- Guanine ribonucleotide biosynthesis, IMP => GDP,GTP (M00050)
- Pyrimidine ribonucleotide biosynthesis, UMP => UDP/UTP,CDP/CTP (M00052)
- Deoxyribonucleotide biosynthesis, ADP/GDP/CDP/UDP => dATP/dGTP/dCTP/dUTP (M00053)
- Pyrimidine deoxyribonucleotide biosynthesis, UDP => dTTP (M00938)
